AGORA2 Escherichia coli 96 0939: Reactions with no subsystem
Organism: Escherichia coli 96 0939
39 reactions and 21 genes.

reaction | equation | compartment | EC | gene rule | PMID
ATP synthase (four protons for one ATP), periplasmatic | ADP [cytosol] + 4 proton [periplasm] + hydrogenphosphate [cytosol] → ATP [cytosol] + Water [cytosol] + 3 proton [cytosol] | several | - | - | -
cytochrome oxidase bd (ubiquinol-8: 2 protons), periplasmatic | 2 proton [cytosol] + 0.5 O2 [cytosol] + Ubiquinol-8 [cytosol] → Water [cytosol] + 2 proton [periplasm] + Ubiquinone-8 [cytosol] | several | - | - | -
formate dehydrogenase (quinone-8: 2 protons), periplasmatic | Formate [cytosol] + 3 proton [cytosol] + Ubiquinone-8 [cytosol] → Carbon dioxide [cytosol] + 2 proton [periplasm] + Ubiquinol-8 [cytosol] | several | - | - | -
FMNH2-dependent monooxygenase | Reduced FMN + Isethionic acid + O2 → FMN + glycolaldehyde + Water + proton + Sulfite | cytosol | 1.14.14.5 | WP_000055981.1 or BE40_RS11515 | -
FMNH2-dependent monooxygenase (methanesulfonate) | Reduced FMN + methanesulfonate + O2 → formaldehyde + FMN + Water + proton + Sulfite | cytosol | 1.14.14.34, 1.14.14.5, 1.14.14. | WP_000055981.1 or BE40_RS11515 | -
FMNH2-dependent monooxygenase (ethanesulfonate) | ethanesulfonate + Reduced FMN + O2 → Acetaldehyde + FMN + Water + proton + Sulfite | cytosol | - | WP_000055981.1 or BE40_RS11515 | -
FMNH2-dependent monooxygenase (butanesulfonate) | butanesulfonate + Reduced FMN + O2 → Butanal + FMN + Water + proton + Sulfite | cytosol | 1.14.14.5 | WP_000055981.1 or BE40_RS11515 | -
FMN-dependent monooxygenase (hexanesulfonate) | Reduced FMN + hexanesulfonate + O2 → FMN + Water + proton + hexanal + Sulfite | cytosol | - | WP_000055981.1 or BE40_RS11515 | -
FMNH2-dependent monooxygenase (sulfoacetate) | Reduced FMN + O2 + sulfoacetate → FMN + glyoxylate + Water + proton + Sulfite | cytosol | - | WP_000055981.1 or BE40_RS11515 | -
Fe2 NAD oxidoreductase | 2 Fe2+ + proton + Nicotinamide adenine dinucleotide ⇌ 2 Fe3+ + Nicotinamide adenine dinucleotide - reduced | cytosol | - | BE40_RS19895 | -
bio1 | 0.0030965 10-Formyltetrahydrofolate + 0.0030965 2-Demethylmenaquinone 8 + 0.0030965 5-Methyltetrahydrofolate + 0.0030965 acyl carrier protein + 0.025011 Peptidoglycan polymer (n subunits) + 0.0030965 Adenosylcobalamin + 0.42793 L-alanine + 0.0030965 S-Adenosyl-L-methionine + 0.2467 L-arginine + 0.20083 L-asparagine + 0.20083 L-aspartate + 40.1102 ATP + 0.0030965 calcium(2+) + 0.0030965 Chloride + 0.010648 cardiolipin (tetraoctadecanoyl, n-C18:0) + 0.010648 cardiolipin (14-methyl-hexadecanoyl, anteiso-C17) + 0.010648 cardiolipin (15-methyl-hexadecanoyl, iso-C17) + 0.0030965 Coenzyme A + 0.0030965 Co2+ + 0.025011 core oligosaccharide lipid A + 0.084104 CTP + 0.0030965 Cu2+ + 0.076147 L-cysteine + 0.015925 dATP + 0.016117 dCTP + 0.016117 dGTP + DNA replication + 0.02504 dTDP-L-rhamnose + 0.015925 dTTP + 0.0030965 Flavin adenine dinucleotide oxidized + 0.0030965 Fe2+ + 0.0030965 Fe3+ + 0.21909 L-glutamine + 0.21909 L-glutamate + 0.50987 Glycine + 0.0030965 Reduced glutathione + 0.13541 GTP + 35.5403 Water + 0.079264 L-histidine + 0.2418 L-isoleucine + 0.0030965 potassium + 0.02504 KDO(2)-lipid IV(A) with laurate + 0.37539 L-leucine + 0.28544 L-lysine + 0.1278 L-methionine + 0.0030965 magnesium + 0.0030965 Mn2+ + 0.0030965 Menaquinone 8 + 0.0030965 Nicotinamide adenine dinucleotide + 0.0030965 Nicotinamide adenine dinucleotide phosphate + 0.010648 phosphatidylethanolamine (dioctadecanoyl, n-C18:0) + 0.010648 Phosphatidylethanolamine (14-methyl-hexadecanoyl, anteiso-C17) + 0.010648 Phosphatidylethanolamine (15-methyl-hexadecanoyl, iso-C17) + 0.010648 Phosphatidylglycerol (dioctadecanoyl, n-C18:0) + 0.010648 Phosphatidylglycerol (14-methyl-hexadecanoyl, anteiso-C17) + 0.010648 Phosphatidylglycerol (15-methyl-hexadecanoyl, iso-C17) + 0.15452 L-phenylalanine + 0.0030965 Protoheme + 0.18435 L-proline + Protein biosynthesis + 0.0030965 Putrescine + 0.0030965 Pyridoxal 5-phosphate + 0.0030965 Ubiquinone-8 + 0.0030965 Riboflavin + RNA transcription + 0.17946 L-serine + 0.0030965 Siroheme + 0.0030965 sulfate + 0.0030965 Spermidine + 0.0030965 5,6,7,8-Tetrahydrofolate + 0.0030965 Thiamine diphosphate + 0.21107 L-threonine + 0.047202 L-tryptophan + 0.12068 L-tyrosine + 0.025011 Undecaprenyl diphosphate + 0.090832 UTP + 0.35223 L-valine + 0.0030965 Zinc → 0.025011 Peptidoglycan polymer (n-1 subunits) + 40 ADP + 0.0030965 apoprotein + Produced biomass + 0.0030965 Cobinamide + 0.0030965 5,6-Dimethylbenzimidazole + 40 proton + 39.9969 hydrogenphosphate + 0.4846 Diphosphate | cytosol | - | - | -
flavin reductase (NAD) | proton + Nicotinamide adenine dinucleotide - reduced + Riboflavin → Nicotinamide adenine dinucleotide + Reduced riboflavin | cytosol | 1.5.1.36, 1.5.1.41 | BE40_RS21425 | -
frdo | Reduced ferredoxin + Nicotinamide adenine dinucleotide phosphate → Oxidized ferredoxin + proton + Nicotinamide adenine dinucleotide phosphate - reduced | cytosol | 1.18.1.2 | WP_001287049.1 or WP_000796310.1 or BE40_RS02250 | -
hydrogen:ferredoxin oxidoreductase | Reduced ferredoxin → Oxidized ferredoxin + Hydrogen | cytosol | 1.12.7.2 | - | -
hydrogenase (ubiquinone-8: 2 protons), periplasmatic | Hydrogen [cytosol] + 2 proton [cytosol] + Ubiquinone-8 [cytosol] → 2 proton [periplasm] + Ubiquinol-8 [cytosol] | several | - | - | -
Hydrogenase (menaquinone8: 2 protons), periplasmatic | Hydrogen [cytosol] + 2 proton [cytosol] + Menaquinone 8 [cytosol] → 2 proton [periplasm] + Menaquinol 8 [cytosol] | several | - | - | -
Cytochrome oxidase, proton pump (Menaquinol), periplasmatic | 4 proton [cytosol] + Menaquinol 8 [cytosol] + 0.5 O2 [cytosol] → Water [cytosol] + 4 proton [periplasm] + Menaquinone 8 [cytosol] | several | - | - | -
NADH dehydrogenase (menaquinone-8 & 0 protons) | proton + Menaquinone 8 + Nicotinamide adenine dinucleotide - reduced → Menaquinol 8 + Nicotinamide adenine dinucleotide | cytosol | 1.6.5.3 | BE40_RS18085 or WP_001301763.1 | -
cytochrome oxidase bd (menaquinol-8: 2 protons), periplasmatic | 2 proton [cytosol] + Menaquinol 8 [cytosol] + 0.5 O2 [cytosol] → Water [cytosol] + 2 proton [periplasm] + Menaquinone 8 [cytosol] | several | - | - | -
Dimethyl sulfoxide reductase (Menaquinol 8) | Dimethyl sulfoxide + Menaquinol 8 → Dimethyl sulfide + Water + Menaquinone 8 | cytosol | 1.8.5.3 | (BE40_RS11330 or BE40_RS09195) and (BE40_RS11325 or BE40_RS09190) and (BE40_RS0127415 or BE40_RS11320) | -
Dimethyl sulfoxide reductase (Menaquinol), periplasmatic | Dimethyl sulfoxide [periplasm] + Menaquinol 8 [cytosol] → Dimethyl sulfide [periplasm] + Water [periplasm] + Menaquinone 8 [cytosol] | several | - | - | -
Ammonia-forming cytochrome c nitrite reductase, periplasmic (Menaquinol), periplasmatic | 2 proton [periplasm] + 3 Menaquinol 8 [cytosol] + Nitrite [periplasm] → 2 Water [periplasm] + 3 Menaquinone 8 [cytosol] + Ammonium [periplasm] | several | - | - | -
Nitrate reductase (Menaquinol-8), periplasmatic | 2 proton [cytosol] + Menaquinol 8 [cytosol] + Nitrate [cytosol] → Water [cytosol] + 2 proton [periplasm] + Menaquinone 8 [cytosol] + Nitrite [cytosol] | several | - | - | -
Cytochrome c nitrite reductase | 6 Ferricytochrome c + 2 Water + Ammonium ⇌ 6 Ferrocytochrome C + 8 proton + Nitrite | cytosol | 1.7.2.2 | BE40_RS01435 | -
Respiratory nitrate reductase, periplasmic (Menaquinol), periplasmatic | Menaquinol 8 [cytosol] + Nitrate [periplasm] → Water [periplasm] + Menaquinone 8 [cytosol] + Nitrite [periplasm] | several | - | - | -
Ammonia-forming cytochrome c nitrite reductase, periplasmic (Ubiquinol), periplasmatic | 2 proton [periplasm] + Nitrite [periplasm] + 3 Ubiquinol-8 [cytosol] → 2 Water [periplasm] + Ammonium [periplasm] + 3 Ubiquinone-8 [cytosol] | several | - | - | -
Trimethylamine N-oxide reductase (menaquinol 8) | proton + Menaquinol 8 + Trimethylamine N-oxide → Water + Menaquinone 8 + trimethylamine | cytosol | 1.6.6.9 | (BE40_RS11325 or BE40_RS09190) and (BE40_RS0127415 or BE40_RS11320) and (BE40_RS09195 or BE40_RS11330) | -
Trimethylamine N-oxide reductase menaquinol 8 (extracellular) irreversible, periplasmatic | proton [periplasm] + Menaquinol 8 [cytosol] + Trimethylamine N-oxide [periplasm] → Water [periplasm] + Menaquinone 8 [cytosol] + trimethylamine [periplasm] | several | - | - | -
Trimethylamine N-oxide reductase demethylmenaquinol 8 (extracellular), periplasmatic | 2-Demethylmenaquinol 8 [cytosol] + proton [periplasm] + Trimethylamine N-oxide [periplasm] ⇌ 2-Demethylmenaquinone 8 [cytosol] + Water [periplasm] + trimethylamine [periplasm] | several | - | - | -
Hydrogenase (Demethylmenaquinone-8: 2 protons) | 2-Demethylmenaquinone 8 + Hydrogen → 2-Demethylmenaquinol 8 | cytosol | 1.12.99.6 | (BE40_RS06945 or BE40_RS19210) and (BE40_RS06960 or BE40_RS19205) | -
Dimethyl sulfoxide reductase (Demethylmenaquinol 8) | 2-Demethylmenaquinol 8 + Dimethyl sulfoxide → 2-Demethylmenaquinone 8 + Dimethyl sulfide + Water | cytosol | 1.8.5.3 | (BE40_RS11325 or BE40_RS09190) and (BE40_RS11320 or BE40_RS0127415) and (BE40_RS11330 or BE40_RS09195) | -
NADH dehydrogenase (demethylmenaquinone-8 & 0 protons) | 2-Demethylmenaquinone 8 + proton + Nicotinamide adenine dinucleotide - reduced → 2-Demethylmenaquinol 8 + Nicotinamide adenine dinucleotide | cytosol | 1.6.5.3 | WP_001301763.1 or BE40_RS18085 | -
Dimethyl sulfoxide reductase (2-demethylmenaquinone), periplasmatic | 2-Demethylmenaquinol 8 [cytosol] + Dimethyl sulfoxide [periplasm] → 2-Demethylmenaquinone 8 [cytosol] + Dimethyl sulfide [periplasm] + Water [periplasm] | several | - | - | -
Trimethylamine N-oxide reductase (demethylmenaquinol 8) | 2-Demethylmenaquinol 8 + proton + Trimethylamine N-oxide → 2-Demethylmenaquinone 8 + Water + trimethylamine | cytosol | 1.6.6.9 | (BE40_RS0127415 or BE40_RS11320) and (BE40_RS11325 or BE40_RS09190) and (BE40_RS11330 or BE40_RS09195) | -
NADH dehydrogenase (ubiquinone-8 ) | proton + Nicotinamide adenine dinucleotide - reduced + Ubiquinone-8 → Nicotinamide adenine dinucleotide + Ubiquinol-8 | cytosol | 1.6.5.3 | BE40_RS18085 or WP_001301763.1 | -
NADH dehydrogenase (ubiquinone-8 & 3.5 protons), periplasmatic | 4.5 proton [cytosol] + Nicotinamide adenine dinucleotide - reduced [cytosol] + Ubiquinone-8 [cytosol] → 3.5 proton [periplasm] + Nicotinamide adenine dinucleotide [cytosol] + Ubiquinol-8 [cytosol] | several | - | - | -
Nitrate reductase (Ubiquinol-8), periplasmatic | 2 proton [cytosol] + Nitrate [cytosol] + Ubiquinol-8 [cytosol] → Water [cytosol] + 2 proton [periplasm] + Nitrite [cytosol] + Ubiquinone-8 [cytosol] | several | - | - | -
Respiratory nitrate reductase, periplasmic (Ubiquinol), periplasmatic | Nitrate [periplasm] + Ubiquinol-8 [cytosol] → Water [periplasm] + Nitrite [periplasm] + Ubiquinone-8 [cytosol] | several | - | - | -
sn-glycerol 3-phosphate:quinone oxidoreductase | Glycerol 3-phosphate + Chinone ⇌ Dihydroxyacetone phosphate + Hydroquinone | cytosol | - | WP_000448121.1 | -

Genes: BE40_RS11330, BE40_RS09195, BE40_RS11325, BE40_RS09190, BE40_RS0127415, BE40_RS11320, WP_000055981.1, BE40_RS11515, BE40_RS19895, BE40_RS21425, WP_001287049.1, WP_000796310.1, BE40_RS02250, BE40_RS06945, BE40_RS19210, BE40_RS06960, BE40_RS19205, BE40_RS18085, WP_001301763.1, BE40_RS01435, WP_000448121.1